AGORA2 Escherichia coli P0298942 7: Transport, periplasmatic (part 6 of 6)
Organism: Escherichia coli P0298942 7
1147 reactions.

- Sb_Y (Intermediate Of M4) [extracellular space] <-> Sb_Y (Intermediate Of M4) [periplasm]. Sb_Y (Intermediate Of M4) diffusion extracellular to periplasm, no gene assigned.
- SCH 488128 [extracellular space] <-> SCH 488128 [periplasm]. SCH 488128 diffusion extracellular to periplasm, no gene assigned.
- proton [periplasm] + SCH 488128 [periplasm] -> proton [cytosol] + SCH 488128 [cytosol]. Glucuronate transport in via proton symport SCH 488128, periplasmatic, no gene assigned.
- SCH 57871 Glucuronide [extracellular space] <-> SCH 57871 Glucuronide [periplasm]. SCH 57871 Glucuronide diffusion extracellular to periplasm, no gene assigned.
- proton [periplasm] + SCH 57871 Glucuronide [periplasm] -> proton [cytosol] + SCH 57871 Glucuronide [cytosol]. Glucuronate transport in via proton symport SCH 57871 Glucuronide, periplasmatic, no gene assigned.
- SCH 57871 [cytosol] -> SCH 57871 [periplasm]. beta-glucuronidase reaction product export SCH 57871, periplasmatic, no gene assigned.
- SCH 57871 [extracellular space] <-> SCH 57871 [periplasm]. SCH 57871 diffusion extracellular to periplasm, no gene assigned.
- selenite [extracellular space] <-> selenite [periplasm]. selenite diffusion extracellular to periplasm, no gene assigned.
- selenate [extracellular space] <-> selenate [periplasm]. selenate diffusion extracellular to periplasm, no gene assigned.
- D-serine [extracellular space] <-> D-serine [periplasm]. D-serine diffusion extracellular to periplasm, no gene assigned.
- proton [periplasm] + D-serine [periplasm] <-> proton [cytosol] + D-serine [cytosol]. d_Serine transport via proton symport, periplasmatic, no gene assigned.
- L-serine [extracellular space] <-> L-serine [periplasm]. L-serine diffusion extracellular to periplasm, no gene assigned.
- proton [periplasm] + L-serine [periplasm] -> proton [cytosol] + L-serine [cytosol]. Major Facilitator (Mfs) Tcdb:2.A.18.8.1, periplasmatic, no gene assigned.
- L-serine [periplasm] <-> L-serine [cytosol]. Major Facilitator (Mfs) Tcdb:2.A.1.44.1, periplasmatic, no gene assigned.
- Nw 1689 Acyl Glucuronide [extracellular space] <-> Nw 1689 Acyl Glucuronide [periplasm]. Nw 1689 Acyl Glucuronide diffusion extracellular to periplasm, no gene assigned.
- proton [periplasm] + Nw 1689 Acyl Glucuronide [periplasm] -> proton [cytosol] + Nw 1689 Acyl Glucuronide [cytosol]. Glucuronate transport in via proton symport Nw 1689 Acyl Glucuronide, periplasmatic, no gene assigned.
- Nw 1689 (N-Dealkylated Safinamide) [cytosol] -> Nw 1689 (N-Dealkylated Safinamide) [periplasm]. beta-glucuronidase reaction product export Nw 1689 (N-Dealkylated Safinamide), periplasmatic, no gene assigned.
- Nw 1689 (N-Dealkylated Safinamide) [extracellular space] <-> Nw 1689 (N-Dealkylated Safinamide) [periplasm]. Nw 1689 (N-Dealkylated Safinamide) diffusion extracellular to periplasm, no gene assigned.
- Sulfathiazole Glucuronide [extracellular space] <-> Sulfathiazole Glucuronide [periplasm]. Sulfathiazole Glucuronide diffusion extracellular to periplasm, no gene assigned.
- proton [periplasm] + Sulfathiazole Glucuronide [periplasm] -> proton [cytosol] + Sulfathiazole Glucuronide [cytosol]. Glucuronate transport in via proton symport Sulfathiazole Glucuronide, periplasmatic, no gene assigned.
- Sulfathiazole [cytosol] -> Sulfathiazole [periplasm]. beta-glucuronidase reaction product export Sulfathiazole, periplasmatic, no gene assigned.
- Sulfathiazole [extracellular space] <-> Sulfathiazole [periplasm]. Sulfathiazole diffusion extracellular to periplasm, no gene assigned.
- Siroheme [extracellular space] <-> Siroheme [periplasm]. Siroheme diffusion extracellular to periplasm, no gene assigned.
- ATP [cytosol] + Water [cytosol] + Siroheme [periplasm] -> ADP [cytosol] + proton [cytosol] + hydrogenphosphate [cytosol] + Siroheme [cytosol]. Siroheme transport via ABC system, periplasmatic, no gene assigned.
- simvastatin-acyl-glucuronide [extracellular space] <-> simvastatin-acyl-glucuronide [periplasm]. simvastatin-acyl-glucuronide diffusion extracellular to periplasm, no gene assigned.
- proton [periplasm] + simvastatin-acyl-glucuronide [periplasm] -> proton [cytosol] + simvastatin-acyl-glucuronide [cytosol]. Glucuronate transport in via proton symport simvastatin-acyl-glucuronide, periplasmatic, no gene assigned.
- 2-Sulfamoylacetylphenol Glucuronide [extracellular space] <-> 2-Sulfamoylacetylphenol Glucuronide [periplasm]. 2-Sulfamoylacetylphenol Glucuronide diffusion extracellular to periplasm, no gene assigned.
- proton [periplasm] + 2-Sulfamoylacetylphenol Glucuronide [periplasm] -> proton [cytosol] + 2-Sulfamoylacetylphenol Glucuronide [cytosol]. Glucuronate transport in via proton symport 2-Sulfamoylacetylphenol Glucuronide, periplasmatic, no gene assigned.
- 2-Sulfamoylacetylphenol [cytosol] -> 2-Sulfamoylacetylphenol [periplasm]. beta-glucuronidase reaction product export 2-Sulfamoylacetylphenol, periplasmatic, no gene assigned.
- 2-Sulfamoylacetylphenol [extracellular space] <-> 2-Sulfamoylacetylphenol [periplasm]. 2-Sulfamoylacetylphenol diffusion extracellular to periplasm, no gene assigned.
- simvastatin dihydroxy acid form [cytosol] -> simvastatin dihydroxy acid form [periplasm]. beta-glucuronidase reaction product export simvastatin dihydroxy acid form, periplasmatic, no gene assigned.
- simvastatin dihydroxy acid form [extracellular space] <-> simvastatin dihydroxy acid form [periplasm]. simvastatin dihydroxy acid form diffusion extracellular to periplasm, no gene assigned.
- SN38 glucuronide [extracellular space] <-> SN38 glucuronide [periplasm]. SN38 glucuronide diffusion extracellular to periplasm, no gene assigned.
- proton [periplasm] + SN38 glucuronide [periplasm] -> proton [cytosol] + SN38 glucuronide [cytosol]. Glucuronate transport in via proton symport SN38 glucuronide, periplasmatic, no gene assigned.
- SN-38 [cytosol] -> SN-38 [periplasm]. beta-glucuronidase reaction product export SN-38 (active metabolite of irinotecan), periplasmatic, no gene assigned.
- SN-38 [extracellular space] <-> SN-38 [periplasm]. SN-38 diffusion extracellular to periplasm, no gene assigned.
- sulfate [extracellular space] <-> sulfate [periplasm]. sulfate diffusion extracellular to periplasm, no gene assigned.
- proton [periplasm] + sulfate [periplasm] <-> proton [cytosol] + sulfate [cytosol]. sulfate transport in via proton symport, periplasmatic, no gene assigned.
- ATP [cytosol] + Water [cytosol] + sulfate [periplasm] -> ADP [cytosol] + proton [cytosol] + hydrogenphosphate [cytosol] + sulfate [cytosol]. sulfate transport via ABC system, periplasmatic (EC 3.6.3.25), no gene assigned.
- Spermidine [extracellular space] <-> Spermidine [periplasm]. Spermidine diffusion extracellular to periplasm, no gene assigned.
- ATP [cytosol] + Water [cytosol] + Spermidine [periplasm] -> ADP [cytosol] + proton [cytosol] + hydrogenphosphate [cytosol] + Spermidine [cytosol]. spermidine transport via ABC system, periplasmatic (EC 3.6.3.31), no gene assigned.
- Sulfinpyrazone Glucuronide [extracellular space] <-> Sulfinpyrazone Glucuronide [periplasm]. Sulfinpyrazone Glucuronide diffusion extracellular to periplasm, no gene assigned.
- proton [periplasm] + Sulfinpyrazone Glucuronide [periplasm] -> proton [cytosol] + Sulfinpyrazone Glucuronide [cytosol]. Glucuronate transport in via proton symport Sulfinpyrazone Glucuronide, periplasmatic, no gene assigned.
- Sulfinpyrazone Sulfone Glucuronide [extracellular space] <-> Sulfinpyrazone Sulfone Glucuronide [periplasm]. Sulfinpyrazone Sulfone Glucuronide diffusion extracellular to periplasm, no gene assigned.
- proton [periplasm] + Sulfinpyrazone Sulfone Glucuronide [periplasm] -> proton [cytosol] + Sulfinpyrazone Sulfone Glucuronide [cytosol]. Glucuronate transport in via proton symport Sulfinpyrazone Sulfone Glucuronide, periplasmatic, no gene assigned.
- Sulfinpyrazone Sulfone [cytosol] -> Sulfinpyrazone Sulfone [periplasm]. beta-glucuronidase reaction product export Sulfinpyrazone Sulfone, periplasmatic, no gene assigned.
- Sulfinpyrazone Sulfone [extracellular space] <-> Sulfinpyrazone Sulfone [periplasm]. Sulfinpyrazone Sulfone diffusion extracellular to periplasm, no gene assigned.
- Sulfinpyrazone [cytosol] -> Sulfinpyrazone [periplasm]. beta-glucuronidase reaction product export Sulfinpyrazone, periplasmatic, no gene assigned.
- Sulfinpyrazone [extracellular space] <-> Sulfinpyrazone [periplasm]. Sulfinpyrazone diffusion extracellular to periplasm, no gene assigned.
- Sitagliptin M3 (Ether Glucuronide Conjugate Of A Hydroxylated Derivative) [extracellular space] <-> Sitagliptin M3 (Ether Glucuronide Conjugate Of A Hydroxylated Derivative) [periplasm]. Sitagliptin M3 (Ether Glucuronide Conjugate Of A Hydroxylated Derivative) diffusion extracellular to periplasm, no gene assigned.
- proton [periplasm] + Sitagliptin M3 (Ether Glucuronide Conjugate Of A Hydroxylated Derivative) [periplasm] -> proton [cytosol] + Sitagliptin M3 (Ether Glucuronide Conjugate Of A Hydroxylated Derivative) [cytosol]. Glucuronate transport in via proton symport Sitagliptin M3 (Ether Glucuronide Conjugate Of A Hydroxylated Derivative), periplasm... <Preview truncated at 128 characters>, no gene assigned.
- Sitagliptin M4 (N-Carbomyl Glucuronide Conjugate) [extracellular space] <-> Sitagliptin M4 (N-Carbomyl Glucuronide Conjugate) [periplasm]. Sitagliptin M4 (N-Carbomyl Glucuronide Conjugate) diffusion extracellular to periplasm, no gene assigned.
- proton [periplasm] + Sitagliptin M4 (N-Carbomyl Glucuronide Conjugate) [periplasm] -> proton [cytosol] + Sitagliptin M4 (N-Carbomyl Glucuronide Conjugate) [cytosol]. Glucuronate transport in via proton symport Sitagliptin M4 (N-Carbomyl Glucuronide Conjugate), periplasmatic, no gene assigned.
- Sitagliptin [cytosol] -> Sitagliptin [periplasm]. beta-glucuronidase reaction product export Sitagliptin, periplasmatic, no gene assigned.
- Sitagliptin [extracellular space] <-> Sitagliptin [periplasm]. Sitagliptin diffusion extracellular to periplasm, no gene assigned.
- Sucrose [extracellular space] <-> Sucrose [periplasm]. Sucrose diffusion extracellular to periplasm, no gene assigned.
- Phosphoenolpyruvate [cytosol] + Sucrose [periplasm] -> Pyruvate [cytosol] + Sucrose 6-phosphate [cytosol]. sucrose transport via PEP:Pyr PTS, periplasmatic, no gene assigned.
- sulfoacetate [extracellular space] <-> sulfoacetate [periplasm]. sulfoacetate diffusion extracellular to periplasm, no gene assigned.
- ATP [cytosol] + Water [cytosol] + sulfoacetate [periplasm] -> ADP [cytosol] + proton [cytosol] + hydrogenphosphate [cytosol] + sulfoacetate [cytosol]. sulfoacetate transport via ABC system, periplasmatic, no gene assigned.
- S-4-Hydroxywarfarin Glucuronate [extracellular space] <-> S-4-Hydroxywarfarin Glucuronate [periplasm]. S-4-Hydroxywarfarin Glucuronate diffusion extracellular to periplasm, no gene assigned.
- S-4-Hydroxywarfarin Glucuronate [periplasm] + proton [periplasm] -> S-4-Hydroxywarfarin Glucuronate [cytosol] + proton [cytosol]. Glucuronate transport in via proton symport S-4-Hydroxywarfarin Glucuronate, periplasmatic, no gene assigned.
- S-4-Hydroxywarfarin [cytosol] -> S-4-Hydroxywarfarin [periplasm]. beta-glucuronidase reaction product export S-4-Hydroxywarfarin, periplasmatic, no gene assigned.
- S-4-Hydroxywarfarin [extracellular space] <-> S-4-Hydroxywarfarin [periplasm]. S-4-Hydroxywarfarin diffusion extracellular to periplasm, no gene assigned.
- S-6-Hydroxywarfarin Glucuronate [extracellular space] <-> S-6-Hydroxywarfarin Glucuronate [periplasm]. S-6-Hydroxywarfarin Glucuronate diffusion extracellular to periplasm, no gene assigned.
- S-6-Hydroxywarfarin Glucuronate [periplasm] + proton [periplasm] -> S-6-Hydroxywarfarin Glucuronate [cytosol] + proton [cytosol]. Glucuronate transport in via proton symport S-6-Hydroxywarfarin Glucuronate, periplasmatic, no gene assigned.
- S-6-Hydroxywarfarin [cytosol] -> S-6-Hydroxywarfarin [periplasm]. beta-glucuronidase reaction product export S-6-Hydroxywarfarin, periplasmatic, no gene assigned.
- S-6-Hydroxywarfarin [extracellular space] <-> S-6-Hydroxywarfarin [periplasm]. S-6-Hydroxywarfarin diffusion extracellular to periplasm, no gene assigned.
- D-Tagaturonate [extracellular space] <-> D-Tagaturonate [periplasm]. D-Tagaturonate diffusion extracellular to periplasm, no gene assigned.
- ATP [cytosol] + Water [cytosol] + D-Tagaturonate [periplasm] -> ADP [cytosol] + proton [cytosol] + hydrogenphosphate [cytosol] + D-Tagaturonate [cytosol]. D-Tagaturonate transport via ABC system, periplasmatic, no gene assigned.
- N-(2-Methyl-3-Chlorophenyl)-Anthranilic Acid [extracellular space] <-> N-(2-Methyl-3-Chlorophenyl)-Anthranilic Acid [periplasm]. N-(2-Methyl-3-Chlorophenyl)-Anthranilic Acid diffusion extracellular to periplasm, no gene assigned.
- proton [periplasm] + N-(2-Methyl-3-Chlorophenyl)-Anthranilic Acid [periplasm] -> proton [cytosol] + N-(2-Methyl-3-Chlorophenyl)-Anthranilic Acid [cytosol]. Glucuronate transport in via proton symport N-(2-Methyl-3-Chlorophenyl)-Anthranilic Acid, periplasmatic, no gene assigned.
- Taurine [extracellular space] <-> Taurine [periplasm]. Taurine diffusion extracellular to periplasm, no gene assigned.
- ATP [cytosol] + Water [cytosol] + Taurine [periplasm] -> ADP [cytosol] + proton [cytosol] + hydrogenphosphate [cytosol] + Taurine [cytosol]. taurine transport via ABC system, periplasmatic (EC 3.6.3.36), no gene assigned.
- Troglitazone Glucuronide [extracellular space] <-> Troglitazone Glucuronide [periplasm]. Troglitazone Glucuronide diffusion extracellular to periplasm, no gene assigned.
- proton [periplasm] + Troglitazone Glucuronide [periplasm] -> proton [cytosol] + Troglitazone Glucuronide [cytosol]. Glucuronate transport in via proton symport Troglitazone Glucuronide, periplasmatic, no gene assigned.
- Troglitazone [cytosol] -> Troglitazone [periplasm]. beta-glucuronidase reaction product export Troglitazone, periplasmatic, no gene assigned.
- Troglitazone [extracellular space] <-> Troglitazone [periplasm]. Troglitazone diffusion extracellular to periplasm, no gene assigned.
- 5,6,7,8-Tetrahydrofolate [cytosol] -> 5,6,7,8-Tetrahydrofolate [periplasm]. Tetrahydrofolate secretion, periplasmatic, no gene assigned.
- 5,6,7,8-Tetrahydrofolate [extracellular space] <-> 5,6,7,8-Tetrahydrofolate [periplasm]. 5,6,7,8-Tetrahydrofolate diffusion extracellular to periplasm, no gene assigned.
- Thiamin [extracellular space] <-> Thiamin [periplasm]. Thiamin diffusion extracellular to periplasm, no gene assigned.
- ATP [cytosol] + Water [cytosol] + Thiamin [periplasm] -> ADP [cytosol] + proton [cytosol] + hydrogenphosphate [cytosol] + Thiamin [cytosol]. thiamine transport via ABC system, periplasmatic, no gene assigned.
- Thiamin [cytosol] -> Thiamin [periplasm]. Thiamine export via diffusion, periplasmatic, no gene assigned.
- L-threonine [extracellular space] <-> L-threonine [periplasm]. L-threonine diffusion extracellular to periplasm, no gene assigned.
- proton [periplasm] + L-threonine [periplasm] <-> proton [cytosol] + L-threonine [cytosol]. L-threonine reversible transport via proton symport, periplasmatic, no gene assigned.
- thiomethyl-sulphoxide-conjugate-acetaminophen [cytosol] -> thiomethyl-sulphoxide-conjugate-acetaminophen [periplasm]. beta-glucuronidase reaction product export thiomethyl-sulphoxide-conjugate-acetaminophen, periplasmatic, no gene assigned.
- thiomethyl-sulphoxide-conjugate-acetaminophen [extracellular space] <-> thiomethyl-sulphoxide-conjugate-acetaminophen [periplasm]. thiomethyl-sulphoxide-conjugate-acetaminophen diffusion extracellular to periplasm, no gene assigned.
- Thymidine [extracellular space] <-> Thymidine [periplasm]. Thymidine diffusion extracellular to periplasm, no gene assigned.
- proton [periplasm] + Thymidine [periplasm] <-> proton [cytosol] + Thymidine [cytosol]. Thymidine Transport in via Proton Symport Reversible, periplasmatic, no gene assigned.
- Sodium [periplasm] + Thymidine [periplasm] -> Sodium [cytosol] + Thymidine [cytosol]. Thymidine Transport in via Sodium Symport, periplasmatic, no gene assigned.
- Tolfenamic Acid 1A [cytosol] -> Tolfenamic Acid 1A [periplasm]. beta-glucuronidase reaction product export Tolfenamic Acid 1A, periplasmatic, no gene assigned.
- Tolfenamic Acid 1A [extracellular space] <-> Tolfenamic Acid 1A [periplasm]. Tolfenamic Acid 1A diffusion extracellular to periplasm, no gene assigned.
- Tolfenamic Acid 1B [cytosol] -> Tolfenamic Acid 1B [periplasm]. beta-glucuronidase reaction product export Tolfenamic Acid 1B, periplasmatic, no gene assigned.
- Tolfenamic Acid 1B [extracellular space] <-> Tolfenamic Acid 1B [periplasm]. Tolfenamic Acid 1B diffusion extracellular to periplasm, no gene assigned.
- Tolfenamic Acid 1X [cytosol] -> Tolfenamic Acid 1X [periplasm]. beta-glucuronidase reaction product export Tolfenamic Acid 1X, periplasmatic, no gene assigned.
- Tolfenamic Acid 1X [extracellular space] <-> Tolfenamic Acid 1X [periplasm]. Tolfenamic Acid 1X diffusion extracellular to periplasm, no gene assigned.
- Tolfenamic Acid 2A [cytosol] -> Tolfenamic Acid 2A [periplasm]. beta-glucuronidase reaction product export Tolfenamic Acid 2A, periplasmatic, no gene assigned.
- Tolfenamic Acid 2A [extracellular space] <-> Tolfenamic Acid 2A [periplasm]. Tolfenamic Acid 2A diffusion extracellular to periplasm, no gene assigned.
- Tolfenamic Acid 2 [cytosol] -> Tolfenamic Acid 2 [periplasm]. beta-glucuronidase reaction product export Tolfenamic Acid 2, periplasmatic, no gene assigned.
- Tolfenamic Acid 2 [extracellular space] <-> Tolfenamic Acid 2 [periplasm]. Tolfenamic Acid 2 diffusion extracellular to periplasm, no gene assigned.
- Tolfenamic Acid 3 [cytosol] -> Tolfenamic Acid 3 [periplasm]. beta-glucuronidase reaction product export Tolfenamic Acid 3, periplasmatic, no gene assigned.
- Tolfenamic Acid 3 [extracellular space] <-> Tolfenamic Acid 3 [periplasm]. Tolfenamic Acid 3 diffusion extracellular to periplasm, no gene assigned.
- Tolfenamic Acid 4 [cytosol] -> Tolfenamic Acid 4 [periplasm]. beta-glucuronidase reaction product export Tolfenamic Acid 4, periplasmatic, no gene assigned.
- Tolfenamic Acid 4 [extracellular space] <-> Tolfenamic Acid 4 [periplasm]. Tolfenamic Acid 4 diffusion extracellular to periplasm, no gene assigned.
- N-(2-Hydroxymethyl-3-Chlorophenyl)-Anthranilic Acid [extracellular space] <-> N-(2-Hydroxymethyl-3-Chlorophenyl)-Anthranilic Acid [periplasm]. N-(2-Hydroxymethyl-3-Chlorophenyl)-Anthranilic Acid  diffusion extracellular to periplasm, no gene assigned.
- proton [periplasm] + N-(2-Hydroxymethyl-3-Chlorophenyl)-Anthranilic Acid [periplasm] -> proton [cytosol] + N-(2-Hydroxymethyl-3-Chlorophenyl)-Anthranilic Acid [cytosol]. Glucuronate transport in via proton symport N-(2-Hydroxymethyl-3-Chlorophenyl)-Anthranilic Acid, periplasmatic, no gene assigned.
- N-(2-Hydroxymethyl-3-Chloro-4-Hydroxyphenyl)-Anthranilic Acid [extracellular space] <-> N-(2-Hydroxymethyl-3-Chloro-4-Hydroxyphenyl)-Anthranilic Acid [periplasm]. N-(2-Hydroxymethyl-3-Chloro-4-Hydroxyphenyl)-Anthranilic Acid  diffusion extracellular to periplasm, no gene assigned.
- proton [periplasm] + N-(2-Hydroxymethyl-3-Chloro-4-Hydroxyphenyl)-Anthranilic Acid [periplasm] -> proton [cytosol] + N-(2-Hydroxymethyl-3-Chloro-4-Hydroxyphenyl)-Anthranilic Acid [cytosol]. Glucuronate transport in via proton symport N-(2-Hydroxymethyl-3-Chloro-4-Hydroxyphenyl)-Anthranilic Acid, periplasmatic, no gene assigned.
- N-(2-Formyl-3-Chlorophenyl) Anthranilic Acid [extracellular space] <-> N-(2-Formyl-3-Chlorophenyl) Anthranilic Acid [periplasm]. N-(2-Formyl-3-Chlorophenyl) Anthranilic Acid  diffusion extracellular to periplasm, no gene assigned.
- proton [periplasm] + N-(2-Formyl-3-Chlorophenyl) Anthranilic Acid [periplasm] -> proton [cytosol] + N-(2-Formyl-3-Chlorophenyl) Anthranilic Acid [cytosol]. Glucuronate transport in via proton symport N-(2-Formyl-3-Chlorophenyl) Anthranilic Acid, periplasmatic, no gene assigned.
- Tolfenamic Acid M4A [extracellular space] <-> Tolfenamic Acid M4A [periplasm]. Tolfenamic Acid M4A diffusion extracellular to periplasm, no gene assigned.
- proton [periplasm] + Tolfenamic Acid M4A [periplasm] -> proton [cytosol] + Tolfenamic Acid M4A [cytosol]. Glucuronate transport in via proton symport Tolfenamic Acid M4A, periplasmatic, no gene assigned.
- N-(2-Methyl-3- Chloro-4-Hydroxyphenyl)-Anthranilic Acid [extracellular space] <-> N-(2-Methyl-3- Chloro-4-Hydroxyphenyl)-Anthranilic Acid [periplasm]. N-(2-Methyl-3- Chloro-4-Hydroxyphenyl)-Anthranilic Acid  diffusion extracellular to periplasm, no gene assigned.
- proton [periplasm] + N-(2-Methyl-3- Chloro-4-Hydroxyphenyl)-Anthranilic Acid [periplasm] -> proton [cytosol] + N-(2-Methyl-3- Chloro-4-Hydroxyphenyl)-Anthranilic Acid [cytosol]. Glucuronate transport in via proton symport N-(2-Methyl-3- Chloro-4-Hydroxyphenyl)-Anthranilic Acid, periplasmatic, no gene assigned.
- Tolfenamic Acid M5A [extracellular space] <-> Tolfenamic Acid M5A [periplasm]. Tolfenamic Acid M5A diffusion extracellular to periplasm, no gene assigned.
- proton [periplasm] + Tolfenamic Acid M5A [periplasm] -> proton [cytosol] + Tolfenamic Acid M5A [cytosol]. Glucuronate transport in via proton symport Tolfenamic Acid M5A, periplasmatic, no gene assigned.
- Tolfenamic Acid M5B [extracellular space] <-> Tolfenamic Acid M5B [periplasm]. Tolfenamic Acid M5B diffusion extracellular to periplasm, no gene assigned.
- proton [periplasm] + Tolfenamic Acid M5B [periplasm] -> proton [cytosol] + Tolfenamic Acid M5B [cytosol]. Glucuronate transport in via proton symport Tolfenamic Acid M5B, periplasmatic, no gene assigned.
- N-(2-Methyl-3-Chloro-5-Hydroxyphenyl)-Anthranilic Acid [extracellular space] <-> N-(2-Methyl-3-Chloro-5-Hydroxyphenyl)-Anthranilic Acid [periplasm]. N-(2-Methyl-3-Chloro-5-Hydroxyphenyl)-Anthranilic Acid  diffusion extracellular to periplasm, no gene assigned.
- proton [periplasm] + N-(2-Methyl-3-Chloro-5-Hydroxyphenyl)-Anthranilic Acid [periplasm] -> proton [cytosol] + N-(2-Methyl-3-Chloro-5-Hydroxyphenyl)-Anthranilic Acid [cytosol]. Glucuronate transport in via proton symport N-(2-Methyl-3-Chloro-5-Hydroxyphenyl)-Anthranilic Acid, periplasmatic, no gene assigned.
- N-(2-Methyl-3-Chloro-5-Hydroxyphenyl)-Anthranilic Acid [cytosol] -> N-(2-Methyl-3-Chloro-5-Hydroxyphenyl)-Anthranilic Acid [periplasm]. beta-glucuronidase reaction product export N-(2-Methyl-3-Chloro-5-Hydroxyphenyl)-Anthranilic Acid, periplasmatic, no gene assigned.
- N-(2-Carboxy-3-Chlorophenyl)-Anthranilic Acid [extracellular space] <-> N-(2-Carboxy-3-Chlorophenyl)-Anthranilic Acid [periplasm]. N-(2-Carboxy-3-Chlorophenyl)-Anthranilic Acid  diffusion extracellular to periplasm, no gene assigned.
- proton [periplasm] + N-(2-Carboxy-3-Chlorophenyl)-Anthranilic Acid [periplasm] -> proton [cytosol] + N-(2-Carboxy-3-Chlorophenyl)-Anthranilic Acid [cytosol]. Glucuronate transport in via proton symport N-(2-Carboxy-3-Chlorophenyl)-Anthranilic Acid, periplasmatic, no gene assigned.
- N-(2-Methyl-3-Chloro-4-Metoxyphenyl)-Anthranilic Acid [extracellular space] <-> N-(2-Methyl-3-Chloro-4-Metoxyphenyl)-Anthranilic Acid [periplasm]. N-(2-Methyl-3-Chloro-4-Metoxyphenyl)-Anthranilic Acid  diffusion extracellular to periplasm, no gene assigned.
- proton [periplasm] + N-(2-Methyl-3-Chloro-4-Metoxyphenyl)-Anthranilic Acid [periplasm] -> proton [cytosol] + N-(2-Methyl-3-Chloro-4-Metoxyphenyl)-Anthranilic Acid [cytosol]. Glucuronate transport in via proton symport N-(2-Methyl-3-Chloro-4-Metoxyphenyl)-Anthranilic Acid, periplasmatic, no gene assigned.
- Tolfenamic Acid [cytosol] -> Tolfenamic Acid [periplasm]. beta-glucuronidase reaction product export Tolfenamic Acid, periplasmatic, no gene assigned.
- Tolfenamic Acid [extracellular space] <-> Tolfenamic Acid [periplasm]. Tolfenamic Acid diffusion extracellular to periplasm, no gene assigned.
- Telmisartan Glucuronide [extracellular space] <-> Telmisartan Glucuronide [periplasm]. Telmisartan Glucuronide diffusion extracellular to periplasm, no gene assigned.
- proton [periplasm] + Telmisartan Glucuronide [periplasm] -> proton [cytosol] + Telmisartan Glucuronide [cytosol]. Glucuronate transport in via proton symport Telmisartan Glucuronide, periplasmatic, no gene assigned.
- Telmisartan [cytosol] -> Telmisartan [periplasm]. beta-glucuronidase reaction product export Telmisartan, periplasmatic, no gene assigned.
- Telmisartan [extracellular space] <-> Telmisartan [periplasm]. Telmisartan diffusion extracellular to periplasm, no gene assigned.
- thiomethyl-conjugate-acetaminophen [cytosol] -> thiomethyl-conjugate-acetaminophen [periplasm]. beta-glucuronidase reaction product export thiomethyl-conjugate-acetaminophen, periplasmatic, no gene assigned.
- thiomethyl-conjugate-acetaminophen [extracellular space] <-> thiomethyl-conjugate-acetaminophen [periplasm]. thiomethyl-conjugate-acetaminophen diffusion extracellular to periplasm, no gene assigned.
- Trimethylamine N-oxide [extracellular space] <-> Trimethylamine N-oxide [periplasm]. Trimethylamine N-oxide diffusion extracellular to periplasm, no gene assigned.
- trimethylamine [extracellular space] <-> trimethylamine [periplasm]. trimethylamine diffusion extracellular to periplasm, no gene assigned.
- Tolcapone N-Acetyl Amino Glucuronide [extracellular space] <-> Tolcapone N-Acetyl Amino Glucuronide [periplasm]. Tolcapone N-Acetyl Amino Glucuronide diffusion extracellular to periplasm, no gene assigned.
- proton [periplasm] + Tolcapone N-Acetyl Amino Glucuronide [periplasm] -> proton [cytosol] + Tolcapone N-Acetyl Amino Glucuronide [cytosol]. Glucuronate transport in via proton symport Tolcapone N-Acetyl Amino Glucuronide, periplasmatic, no gene assigned.
- Tolcapone N-Acetyl Amino Metabolite [cytosol] -> Tolcapone N-Acetyl Amino Metabolite [periplasm]. beta-glucuronidase reaction product export Tolcapone N-Acetyl Amino Metabolite, periplasmatic, no gene assigned.
- Tolcapone N-Acetyl Amino Metabolite [extracellular space] <-> Tolcapone N-Acetyl Amino Metabolite [periplasm]. Tolcapone N-Acetyl Amino Metabolite diffusion extracellular to periplasm, no gene assigned.
- Tolcapone Amine Glucuronide [extracellular space] <-> Tolcapone Amine Glucuronide [periplasm]. Tolcapone Amine Glucuronide diffusion extracellular to periplasm, no gene assigned.
- proton [periplasm] + Tolcapone Amine Glucuronide [periplasm] -> proton [cytosol] + Tolcapone Amine Glucuronide [cytosol]. Glucuronate transport in via proton symport Tolcapone Amine Glucuronide, periplasmatic, no gene assigned.
- Tolcapone Amine Derivative [cytosol] -> Tolcapone Amine Derivative [periplasm]. beta-glucuronidase reaction product export Tolcapone Amine Derivative, periplasmatic, no gene assigned.
- Tolcapone Amine Derivative [extracellular space] <-> Tolcapone Amine Derivative [periplasm]. Tolcapone Amine Derivative diffusion extracellular to periplasm, no gene assigned.
- Tolcapone 3-Beta-D-Glucuronide [extracellular space] <-> Tolcapone 3-Beta-D-Glucuronide [periplasm]. Tolcapone 3-Beta-D-Glucuronide diffusion extracellular to periplasm, no gene assigned.
- proton [periplasm] + Tolcapone 3-Beta-D-Glucuronide [periplasm] -> proton [cytosol] + Tolcapone 3-Beta-D-Glucuronide [cytosol]. Glucuronate transport in via proton symport Tolcapone 3-Beta-D-Glucuronide, periplasmatic, no gene assigned.
- Tolcapone [cytosol] -> Tolcapone [periplasm]. beta-glucuronidase reaction product export Tolcapone?Ñ?è, periplasmatic, no gene assigned.
- Tolcapone [extracellular space] <-> Tolcapone [periplasm]. Tolcapone?Ñ?è diffusion extracellular to periplasm, no gene assigned.
- Tempol Hydroxylamine [cytosol] -> Tempol Hydroxylamine [periplasm]. beta-glucuronidase reaction product export Tempol Hydroxylamine, periplasmatic, no gene assigned.
- Tempol Hydroxylamine [extracellular space] <-> Tempol Hydroxylamine [periplasm]. Tempol Hydroxylamine diffusion extracellular to periplasm, no gene assigned.
- Tempol 1-O-Glucuronide And 4-O-Glucoside [extracellular space] <-> Tempol 1-O-Glucuronide And 4-O-Glucoside [periplasm]. Tempol 1-O-Glucuronide And 4-O-Glucoside diffusion extracellular to periplasm, no gene assigned.
- proton [periplasm] + Tempol 1-O-Glucuronide And 4-O-Glucoside [periplasm] -> proton [cytosol] + Tempol 1-O-Glucuronide And 4-O-Glucoside [cytosol]. Glucuronate transport in via proton symport Tempol 1-O-Glucuronide And 4-O-Glucoside, periplasmatic, no gene assigned.
- Tempol 4-O-Glucuronide [extracellular space] <-> Tempol 4-O-Glucuronide [periplasm]. Tempol 4-O-Glucuronide diffusion extracellular to periplasm, no gene assigned.
- proton [periplasm] + Tempol 4-O-Glucuronide [periplasm] -> proton [cytosol] + Tempol 4-O-Glucuronide [cytosol]. Glucuronate transport in via proton symport Tempol 4-O-Glucuronide, periplasmatic, no gene assigned.
- Tempol 4-O-Glucoside [cytosol] -> Tempol 4-O-Glucoside [periplasm]. beta-glucuronidase reaction product export Tempol 4-O-Glucoside, periplasmatic, no gene assigned.
- Tempol 4-O-Glucoside [extracellular space] <-> Tempol 4-O-Glucoside [periplasm]. Tempol 4-O-Glucoside diffusion extracellular to periplasm, no gene assigned.
- Trehalose [extracellular space] <-> Trehalose [periplasm]. Trehalose diffusion extracellular to periplasm, no gene assigned.
- Phosphoenolpyruvate [cytosol] + Trehalose [periplasm] -> Pyruvate [cytosol] + alpha,alpha-Trehalose 6-phosphate [cytosol]. trehalose transport via PEP:Pyr PTS, periplasmatic (EC 2.7.1.69), no gene assigned.
- L-tryptophan [extracellular space] <-> L-tryptophan [periplasm]. L-tryptophan diffusion extracellular to periplasm, no gene assigned.
- proton [periplasm] + L-tryptophan [periplasm] <-> proton [cytosol] + L-tryptophan [cytosol]. L-tryptophan reversible transport via proton symport, periplasmatic, no gene assigned.
- thiomethyl-sulphoxide-acetaminophen-glucuronide [extracellular space] <-> thiomethyl-sulphoxide-acetaminophen-glucuronide [periplasm]. thiomethyl-sulphoxide-acetaminophen-glucuronide diffusion extracellular to periplasm, no gene assigned.
- proton [periplasm] + thiomethyl-sulphoxide-acetaminophen-glucuronide [periplasm] -> proton [cytosol] + thiomethyl-sulphoxide-acetaminophen-glucuronide [cytosol]. Glucuronate transport in via proton symport thiomethyl-sulphoxide-acetaminophen-glucuronide, periplasmatic, no gene assigned.
- thiosulfate(2-) [extracellular space] <-> thiosulfate(2-) [periplasm]. thiosulfate(2-) diffusion extracellular to periplasm, no gene assigned.
- ATP [cytosol] + Water [cytosol] + thiosulfate(2-) [periplasm] -> ADP [cytosol] + proton [cytosol] + hydrogenphosphate [cytosol] + thiosulfate(2-) [cytosol]. thiosulfate transport via ABC system, periplasmatic (EC 3.6.3.25), no gene assigned.
- tetradecanoate (n-C14:0) [extracellular space] <-> tetradecanoate (n-C14:0) [periplasm]. tetradecanoate (n-C14:0) diffusion extracellular to periplasm, no gene assigned.
- proton [periplasm] + tetradecanoate (n-C14:0) [periplasm] -> proton [cytosol] + tetradecanoate (n-C14:0) [cytosol]. Tetradecanoate transport via proton symport, periplasmatic, no gene assigned.
- L-tyrosine [extracellular space] <-> L-tyrosine [periplasm]. L-tyrosine diffusion extracellular to periplasm, no gene assigned.
- proton [periplasm] + L-tyrosine [periplasm] <-> proton [cytosol] + L-tyrosine [cytosol]. L-tyrosine reversible transport via proton symport, periplasmatic, no gene assigned.
- uracil [extracellular space] <-> uracil [periplasm]. uracil diffusion extracellular to periplasm, no gene assigned.
- proton [periplasm] + uracil [periplasm] -> proton [cytosol] + uracil [cytosol]. uracil transport in via proton symport, periplasmatic, no gene assigned.
- Uridine [extracellular space] <-> Uridine [periplasm]. Uridine diffusion extracellular to periplasm, no gene assigned.
- proton [periplasm] + Uridine [periplasm] <-> proton [cytosol] + Uridine [cytosol]. Uridine Transport in via Proton Symport Reversible, periplasmatic, no gene assigned.
- Sodium [periplasm] + Uridine [periplasm] -> Sodium [cytosol] + Uridine [cytosol]. Uridine Transport in via Sodium Symport, periplasmatic, no gene assigned.
- L-valine [extracellular space] <-> L-valine [periplasm]. L-valine diffusion extracellular to periplasm, no gene assigned.
- ATP [cytosol] + Water [cytosol] + L-valine [periplasm] -> ADP [cytosol] + proton [cytosol] + hydrogenphosphate [cytosol] + L-valine [cytosol]. L-valine transport via ABC system, periplasmatic, no gene assigned.
- proton [periplasm] + L-valine [periplasm] <-> proton [cytosol] + L-valine [cytosol]. L-valine reversible transport via proton symport, periplasmatic, no gene assigned.
- Sodium [periplasm] + L-valine [periplasm] -> Sodium [cytosol] + L-valine [cytosol]. L-Valine Transport in via Sodium Symport, periplasmatic, no gene assigned.
- Xanthine [extracellular space] <-> Xanthine [periplasm]. Xanthine diffusion extracellular to periplasm, no gene assigned.
- proton [periplasm] + Xanthine [periplasm] -> proton [cytosol] + Xanthine [cytosol]. xanthine transport in via proton symport, periplasmatic, no gene assigned.
- aldehydo-D-xylose [extracellular space] <-> aldehydo-D-xylose [periplasm]. aldehydo-D-xylose diffusion extracellular to periplasm, no gene assigned.
- ATP [cytosol] + Water [cytosol] + aldehydo-D-xylose [periplasm] -> ADP [cytosol] + proton [cytosol] + hydrogenphosphate [cytosol] + aldehydo-D-xylose [cytosol]. D-xylose transport via ABC system, periplasmatic, no gene assigned.
- aldehydo-D-xylose [periplasm] <-> aldehydo-D-xylose [cytosol]. D-Xylose Reversible Transport, periplasmatic, no gene assigned.
- Zinc [extracellular space] <-> Zinc [periplasm]. Zinc diffusion extracellular to periplasm, no gene assigned.
- ATP [cytosol] + Water [cytosol] + Zinc [periplasm] -> ADP [cytosol] + proton [cytosol] + hydrogenphosphate [cytosol] + Zinc [cytosol]. zinc transport via ABC system, periplasmatic (EC 3.6.3.5), no gene assigned.